Purine and Pyrimidine Biosynthesis in Eubacterium ramulus ATCC 29099
Subsystem of EMBL GEMs Eubacterium ramulus ATCC 29099, a genome-scale metabolic model of Eubacterium ramulus ATCC 29099. It holds 22 reactions and 21 genes.
The model file names no subsystems; reactions are grouped by the subsystem or pathway that their identifiers have in BiGG, VMH, KEGG or MetaCyc, so a group may be only a fragment of its pathway.

1. Adenylosuccinate synthase (ADSS), EC 6.3.4.4
   L-Aspartate + GTP + IMP => N6-(1,2-Dicarboxyethyl)-AMP + GDP + 2 H+ + Phosphate  (cytosol)
   Genes: ACIRUQ_RS03390 [WP_022036511_1]

2. Adenylsuccinate lyase (ADSL1r), EC 4.3.2.2
   N6-(1,2-Dicarboxyethyl)-AMP <=> AMP + Fumarate  (cytosol)
   Genes: purB [WP_021738254_1]

3. Adenylosuccinate lyase (ADSL2r), EC 4.3.2.2
   (S)-2-[5-Amino-1-(5-phospho-D-ribosyl)imidazole-4-carboxamido]succinate <=> 5-Amino-1-(5-Phospho-D-ribosyl)imidazole-4-carboxamide + Fumarate  (cytosol)
   Genes: purB [WP_021738254_1]

4. Phosphoribosylaminoimidazolecarboxamide formyltransferase (AICART), EC 2.1.2.3
   10-Formyltetrahydrofolate + 5-Amino-1-(5-Phospho-D-ribosyl)imidazole-4-carboxamide <=> 5-Formamido-1-(5-phospho-D-ribosyl)imidazole-4-carboxamide + 5,6,7,8-Tetrahydrofolate  (cytosol)
   Genes: ACIRUQ_RS04175 [WP_021737674_1]

5. IMP cyclohydrolase (IMPC), EC 3.5.4.10
   H2O + IMP <=> 5-Formamido-1-(5-phospho-D-ribosyl)imidazole-4-carboxamide  (cytosol)
   Genes: ACIRUQ_RS04175 [WP_021737674_1]

6. Phosphoribosylglycinamide formyltransferase (GARFT), EC 2.1.2.2
   10-Formyltetrahydrofolate + N1-(5-Phospho-D-ribosyl)glycinamide <=> N2-Formyl-N1-(5-phospho-D-ribosyl)glycinamide + H+ + 5,6,7,8-Tetrahydrofolate  (cytosol)
   Genes: purN [WP_021739585_1]

7. Phosphoribosylformylglycinamidine synthase (PRFGS), EC 6.3.5.3
   ATP + N2-Formyl-N1-(5-phospho-D-ribosyl)glycinamide + L-Glutamine + H2O => ADP + 2-(Formamido)-N1-(5-phospho-D-ribosyl)acetamidine + L-Glutamate + H+ + Phosphate  (cytosol)
   Genes: WP_021739224.1

8. Phosphoribosylaminoimidazole synthase (PRAIS), EC 6.3.3.1
   ATP + 2-(Formamido)-N1-(5-phospho-D-ribosyl)acetamidine => ADP + 5-amino-1-(5-phospho-D-ribosyl)imidazole + 2 H+ + Phosphate  (cytosol)
   Genes: purM [WP_021739586_1]

9. Phosphoribosylaminoimidazole carboxylase (AIRC2), EC 6.3.4.18
   5-amino-1-(5-phospho-D-ribosyl)imidazole + ATP + Bicarbonate => 5-phosphoribosyl-5-carboxyaminoimidazole + ADP + H+ + Phosphate  (cytosol)
   Genes: WP_021737851.1

10. Phosphoribosylaminoimidazole carboxylase (mutase rxn) (AIRC3), EC 5.4.99.18
   5-amino-1-(5-phospho-D-ribosyl)imidazole-4-carboxylate <=> 5-phosphoribosyl-5-carboxyaminoimidazole  (cytosol)
   Genes: WP_021737851.1

11. Aspartate carbamoyltransferase (ASPCT), EC 2.1.3.2
   L-Aspartate + Carbamoyl phosphate => N-Carbamoyl-L-aspartate + H+ + Phosphate  (cytosol)
   Genes: WP_021739486.1 and pyrB [WP_022036493_1]

12. Dihydroorotase (DHORTS), EC 3.5.2.3
   (S)-Dihydroorotate + H2O <=> N-Carbamoyl-L-aspartate + H+  (cytosol)
   Genes: ACIRUQ_RS09135 [WP_021738180_1]

13. CTP synthase (glutamine) (CTPS2), EC 6.3.4.2
   ATP + L-Glutamine + H2O + UTP => ADP + CTP + L-Glutamate + 2 H+ + Phosphate  (cytosol)
   Genes: pyrG [WP_021737504_1]

14. Dihydoorotic acid dehydrogenase  irreversible (DHORDi), EC 1.3.99.11
   (S)-Dihydroorotate + O2 => Hydrogen peroxide + Orotate  (cytosol)
   Genes: WP_021738182.1 and ACIRUQ_RS09120 [WP_021738183_1]

15. Orotate phosphoribosyltransferase (ORPT), EC 2.4.2.10
   Orotidine 5'-phosphate + Diphosphate <=> Orotate + 5-Phospho-alpha-D-ribose 1-diphosphate  (cytosol)
   Genes: pyrE [WP_021740237_1]

16. Glutamine phosphoribosyldiphosphate amidotransferase (GLUPRT), EC 2.4.2.14
   L-Glutamine + H2O + 5-Phospho-alpha-D-ribose 1-diphosphate => L-Glutamate + Diphosphate + 5-Phospho-beta-D-ribosylamine  (cytosol)
   Genes: purF [WP_021738253_1]

17. Phosphoribosylglycinamide synthase (PRAGSr), EC 6.3.4.13
   ATP + Glycine + 5-Phospho-beta-D-ribosylamine <=> ADP + N1-(5-Phospho-D-ribosyl)glycinamide + H+ + Phosphate  (cytosol)
   Genes: WP_021739584.1

18. IMP dehydrogenase (IMPD), EC 1.1.1.205
   H2O + IMP + Nicotinamide adenine dinucleotide => H+ + Nicotinamide adenine dinucleotide - reduced + Xanthosine 5'-phosphate  (cytosol)
   Genes: WP_021740277.1

19. GMP synthase (GMPS2), EC 6.3.5.2
   ATP + L-Glutamine + H2O + Xanthosine 5'-phosphate => AMP + L-Glutamate + GMP + 2 H+ + Diphosphate  (cytosol)
   Genes: guaA [WP_021739296_1]

20. Guanylate kinase  GMPdATP (GK2), EC 2.7.4.8
   DATP + GMP <=> DADP + GDP  (cytosol)
   Genes: WP_021738714.1

21. Orotidine-5'-phosphate decarboxylase (OMPDC), EC 4.1.1.23
   H+ + Orotidine 5'-phosphate => CO2 + UMP  (cytosol)
   Genes: pyrF [WP_021738181_1]

22. Phosphoribosylaminoimidazolesuccinocarboxamide synthase (PRASCSi), EC 6.3.2.6
   5-amino-1-(5-phospho-D-ribosyl)imidazole-4-carboxylate + L-Aspartate + ATP => (S)-2-[5-Amino-1-(5-phospho-D-ribosyl)imidazole-4-carboxamido]succinate + ADP + H+ + Phosphate  (cytosol)
   Genes: WP_044962795.1

Genes: purB, ACIRUQ_RS03390, ACIRUQ_RS04175, WP_021737851.1, WP_021739486.1, pyrB, pyrG, WP_021738182.1, ACIRUQ_RS09120, ACIRUQ_RS09135, purN, WP_021738714.1, purF, guaA, WP_021740277.1, pyrF, pyrE, WP_021739584.1, purM, WP_044962795.1, WP_021739224.1